One subsystem of AGORA 1.03 Desulfovibrio piger ATCC 29098, a genome-scale metabolic model of Desulfovibrio piger ATCC 29098: 30 reactions and 18 genes.

1. Cobinamide adenyltransferase, EC 2.5.1.17
   ATP + Cobinamide + H+ ⇌ Adenosyl cobinamide + triphosphate(5-)  (cytosol)
   Genes: 411464.8.peg.1947

2. Adenosyl cobinamide kinase, EC 2.7.1.156
   Adenosyl cobinamide + ATP → Adenosyl cobinamide phosphate + ADP + H+  (cytosol)
   Genes: 411464.8.peg.2299

3. Adenosyl cobinamide phosphate guanyltransferase, EC 2.7.7.62
   Adenosyl cobinamide phosphate + GTP + H+ → Adenosine-GDP-cobinamide + Diphosphate  (cytosol)
   Genes: 411464.8.peg.2299

4. Adenosylcobalamin 5-phosphate synthase, EC 2.7.8.26
   Adenosine-GDP-cobinamide + N1-(alpha-D-ribosyl)-5,6-dimethylbenzimidazole → Adenosylcobalamin + GMP + H+  (cytosol)
   Genes: 411464.8.peg.2300

5. cob(I)alamin adenosyltransferase, EC 2.5.1.17
   ATP + Cob(I)alamin + H+ ⇌ Adenosylcobalamin + triphosphate(5-)  (cytosol)
   Genes: 411464.8.peg.1947

6. Adenosyl cobinamide kinase (GTP)
   Adenosyl cobinamide + GTP → Adenosyl cobinamide phosphate + GDP + H+  (cytosol)
   Genes: 411464.8.peg.2299

7. precorrin-4 C11-methyltransferase, EC 2.1.1.133
   S-Adenosyl-L-methionine + Precorrin 4 → S-Adenosyl-L-homocysteine + H+ + Precorrin 5  (cytosol)
   Genes: 411464.8.peg.162 or 411464.8.peg.1819

8. precorrin-6Y C5,15-methyltransferase (decarboxylating), EC 2.1.1.132
   2 S-Adenosyl-L-methionine + Precorrin 6B → 2 S-Adenosyl-L-homocysteine + CO2 + 2 H+ + Precorrin 8  (cytosol)
   Genes: 411464.8.peg.1820 or 411464.8.peg.1820

9. precorrin-8X methylmutase, EC 5.4.99.61
   H+ + Precorrin 8 → Hydrogenobyrinate  (cytosol)
   Genes: 411464.8.peg.164

10. Hydrogenobyrinate  <=> Hydrogenobyrinate a,c diamide
   2 ATP + 2 L-glutamine + H2O + Hydrogenobyrinate → 2 ADP + 2 L-glutamate(1-) + H+ + Hydrogenobyrinate a,c diamide + Diphosphate  (cytosol)
   Genes: 411464.8.peg.1539 or 411464.8.peg.161

11. alpha-ribazole 5-phosphate phosphatase, EC 3.1.3.73
   N1-(5-Phospho-alpha-D-ribosyl)-5,6-dimethylbenzimidazole + H2O → phosphate + N1-(alpha-D-ribosyl)-5,6-dimethylbenzimidazole  (cytosol)
   Genes: 411464.8.peg.374

12. uroporphyrinogen methyltransferase, EC 2.1.1.107
   2 S-Adenosyl-L-methionine + Uroporphyrinogen III → 2 S-Adenosyl-L-homocysteine + dihydrosirohydrochlorin + H+  (cytosol)
   Genes: 411464.8.peg.1524

13. precorrin-2 C20-methyltransferase, EC 2.1.1.130
   S-Adenosyl-L-methionine + dihydrosirohydrochlorin → S-Adenosyl-L-homocysteine + H+ + Precorrin 3 A  (cytosol)
   Genes: 411464.8.peg.320

14. sirohydrochlorin cobaltochelatase, EC 4.99.1.3
   Co2+ + dihydrosirohydrochlorin → cobalt-precorrin 2 + 3 H+  (cytosol)
   Genes: 411464.8.peg.1938 or 411464.8.peg.2114

15. precorrin-2 C20-methyltransferase, EC 2.1.1.151
   S-Adenosyl-L-methionine + cobalt-precorrin 2 → S-Adenosyl-L-homocysteine + cobalt-precorrin 3 + H+  (cytosol)
   Genes: 411464.8.peg.320

16. precorrin-3B C17-methyltransferase, EC 2.1.1.131
   S-Adenosyl-L-methionine + cobalt-precorrin 3 → S-Adenosyl-L-homocysteine + cobalt-precorrin 4  (cytosol)

17. precorrin-4 C11-methyltransferase, EC 2.1.1.133
   S-Adenosyl-L-methionine + cobalt-precorrin 4 → S-Adenosyl-L-homocysteine + cobalt-precorrin 5 + H+  (cytosol)
   Genes: 411464.8.peg.162 or 411464.8.peg.1819

18. precorrin-5 C1-methyltransferase, EC 2.1.1.-
   S-Adenosyl-L-methionine + cobalt-precorrin 5 + H2O → acetaldehyde + S-Adenosyl-L-homocysteine + cobalt-precorrin 6 + H+  (cytosol)
   Genes: 411464.8.peg.163

19. precorrin-6A reductase, EC 1.3.1.54
   cobalt-precorrin 6 + H+ + NADPH → cobalt-dihydro-precorrin 6 + NADP+  (cytosol)
   Genes: 411464.8.peg.163

20. precorrin-6Y C5,15-methyltransferase (decarboxylating), EC 2.1.1.132
   2 S-Adenosyl-L-methionine + cobalt-dihydro-precorrin 6 → 2 S-Adenosyl-L-homocysteine + CO2 + cobalt-precorrin 8 + H+  (cytosol)
   Genes: 411464.8.peg.1820

21. precorrin-8X methylmutase, EC 5.4.99.60
   cobalt-precorrin 8 ⇌ Cobyrinate  (cytosol)
   Genes: 411464.8.peg.164

22. Cob(II)yrinate a,c-diamide synthase (glutamine-hydrolysing)
   2 ATP + Cobyrinate + 2 L-glutamine + H2O → 2 ADP + Cob(II)yrinate a,c diamide + 2 L-glutamate(1-) + H+ + Diphosphate  (cytosol)
   Genes: 411464.8.peg.1539 or 411464.8.peg.161

23. cob(II)yrinic acid a,c-diamide reductase
   2 Cob(II)yrinate a,c diamide + NADH → 2 Cob(I)yrinate a,c diamide + H+ + NAD+  (cytosol)
   Genes: 411464.8.peg.1539 or 411464.8.peg.161

24. cob(I)yrinic acid a,c-diamide adenosyltransferase, EC 2.5.1.17
   ATP + Cob(I)yrinate a,c diamide + H+ → Adenosyl cobyrinate diamide + triphosphate(5-)  (cytosol)
   Genes: 411464.8.peg.1947

25. adenosylcobyric acid synthase (glutamine-hydrolysing), EC 6.3.5.10
   Adenosyl cobyrinate diamide + 4 ATP + 4 L-glutamine + 4 H2O → adenosyl-cobyric acid + 4 ADP + 4 L-glutamate(1-) + 4 H+ + 4 phosphate  (cytosol)
   Genes: 411464.8.peg.160

26. adenosylcobinamide-phosphate synthase, EC 6.3.1.10
   adenosyl-cobyric acid + 1-Aminopropan-2-ol + ATP → Adenosyl cobinamide + ADP + H+ + phosphate  (cytosol)
   Genes: 411464.8.peg.2301

27. adenosylcobinamide-phosphate synthase, EC 6.3.1.10
   adenosyl-cobyric acid + D-1-Aminopropan-2-ol O-phosphate + ATP → Adenosyl cobinamide phosphate + ADP + H+ + phosphate  (cytosol)
   Genes: 411464.8.peg.2301

28. sirohydrochlorin dehydrogenase (NAD), EC 1.3.1.76
   dihydrosirohydrochlorin + NAD+ → H+ + NADH + sirohydrochlorin  (cytosol)
   Genes: 411464.8.peg.1524 or 411464.8.peg.854

29. sirohydrochlorin cobaltochelatase, irreversible
   Co2+ + sirohydrochlorin → cobalt-precorrin 2 + H+  (cytosol)
   Genes: 411464.8.peg.1938 or 411464.8.peg.2114

30. sirohydrochlorin ferrochelatase, EC 4.99.1.4
   Fe2+ + sirohydrochlorin → 3 H+ + Siroheme  (cytosol)
   Genes: 411464.8.peg.1938 or 411464.8.peg.2114

Genes: 411464.8.peg.2299, 411464.8.peg.2301, 411464.8.peg.160, 411464.8.peg.2300, 411464.8.peg.1947, 411464.8.peg.320, 411464.8.peg.162, 411464.8.peg.1819, 411464.8.peg.163, 411464.8.peg.1820, 411464.8.peg.164, 411464.8.peg.1539, 411464.8.peg.161, 411464.8.peg.374, 411464.8.peg.1938, 411464.8.peg.2114, 411464.8.peg.1524, 411464.8.peg.854

Subsystem: Vitamin B12 metabolism